Organism: Rattus norvegicus
Category: Metabolic

Description
A triglyceride (TG, triacylglycerol, TAG, or triacylglyceride) is an ester derived from glycerol and three fatty acids. Triglycerides are the main constituents of body fat in humans and other animals, as well as vegetable fat. They are also present in the blood to enable the bidirectional transference of adipose fat and blood glucose from the liver, and are a major component of human skin oils (Wikipedia). De novo biosynthesis of triglycerides is also known as the phosphatidic acid pathway, and it is mainly associated with the liver and adipose tissue. All membrane-localized enzymes are coloured dark green in the image. First, dihydroxyacetone phosphate (or glycerone phosphate) from glycolysis is used by the cytosolic enzyme glycerol-3-phosphate dehydrogenase [NAD(+)] to synthesize sn-glycerol 3-phosphate. Second, the mitochondrial outer membrane enzyme glycerol-3-phosphate acyltransferase esterifies an acyl-group to the sn-1 position of sn-glycerol 3-phosphate to form 1-acyl-sn-glycerol 3-phosphate (lysophosphatidic acid or LPA). The next three steps are localized to the endoplasmic reticulum membrane. The enzyme 1-acyl-sn-glycerol-3-phosphate acyltransferase converts LPA into phosphatidic acid (1,2-diacyl-sn-glycerol 3-phosphate) by esterifying an acyl-group to the sn-2 position of the glycerol backbone. Next, magnesium-dependent phosphatidate phosphatase catalyzes the conversion of phosphatidic acid into diacylglycerol. Last, the enzyme diacylglycerol O-acyltransferase synthesizes triacylglycerol from diacylglycerol and a fatty acyl-CoA.

Proteins
Glycerol-3-phosphate dehydrogenase [NAD(+)] (Gpd1l, D3ZAP9); Glycerol-3-phosphate acyltransferase 2, mitochondrial (Gpat2, D3ZI76); 1-acylglycerol-3-phosphate O-acyltransferase 1; Lipin 2; Diacylglycerol O-acyltransferase 1 (Dgat1, Q9ERM3)

Metabolites
Anteisopentacosanoyl-CoA; Coenzyme A; DG(8:0/a-25:0/0:0); Dihydroxyacetone phosphate; Glycerol 3-phosphate; Hydrogen Ion; Isotetracosanoyl-CoA; LPA(8:0/0:0); NAD; NADH; Octanoyl-CoA; PA(8:0/a-25:0); Phosphate; TG(8:0/a-25:0/i-24:0); Water

Steps
1. NADH + Dihydroxyacetone phosphate + Hydrogen Ion => NAD + Glycerol 3-phosphate; catalysed by Glycerol-3-phosphate dehydrogenase [NAD(+)], cytoplasmic (Gpd1l)
2. Octanoyl-CoA + Glycerol 3-phosphate => Coenzyme A + LPA(8:0/0:0); catalysed by Glycerol-3-phosphate acyltransferase 2, mitochondrial (Gpat2)
3. Transport: LPA(8:0/0:0) [Mitochondrial Outer Membrane] => LPA(8:0/0:0) [Endoplasmic Reticulum Membrane]
4. LPA(8:0/0:0) + Anteisopentacosanoyl-CoA => Coenzyme A + PA(8:0/a-25:0); catalysed by 1-acylglycerol-3-phosphate O-acyltransferase 1
5. PA(8:0/a-25:0) + Water => DG(8:0/a-25:0/0:0) + Phosphate; catalysed by Lipin 2
6. Isotetracosanoyl-CoA + DG(8:0/a-25:0/0:0) => Coenzyme A + TG(8:0/a-25:0/i-24:0); catalysed by Diacylglycerol O-acyltransferase (Dgat1)

Linked pathways
Glycolysis via Dihydroxyacetone phosphate

Pathway: De Novo Triacylglycerol Biosynthesis TG(8:0/a-25:0/i-24:0) (SMP0106581, PW107622)